Metabolic pathways - Bordetella petrii (part 2 of 9)
KEGG pathway bpt01100
Organism: Bordetella petrii (Prokaryotes > Bacteria > Betaproteobacteria > Bordetella)
Derived from the reference map by orthology, which does not show that the pathway is active here.

Heme biosynthesis, plants and bacteria, glutamate => heme (module M00121, complete in this genome)
Step 6: Hydroxymethylbilane <=> Uroporphyrinogen III. Hydroxymethylbilane <=> Uroporphyrinogen III + H2O (R03165, EC 4.2.1.75). Catalysed by uroporphyrinogen-III synthase: hemD (Bpet2066).
Step 7: Uroporphyrinogen III <=> Coproporphyrinogen III. Uroporphyrinogen III <=> Coproporphyrinogen III + 4 CO2 (R03197, EC 4.1.1.37). Catalysed by uroporphyrinogen decarboxylase: hemE (Bpet0346).
Step 8: Coproporphyrinogen III <=> Protoporphyrinogen IX. Coproporphyrinogen III + Oxygen <=> Protoporphyrinogen IX + 2 CO2 + 2 H2O (R03220, EC 1.3.3.3). Catalysed by coproporphyrinogen III oxidase: hemF (Bpet3101). Alternatively: Coproporphyrinogen III + 2 S-Adenosyl-L-methionine <=> Protoporphyrinogen IX + 2 CO2 + 2 L-Methionine + 2 5'-Deoxyadenosine (R06895, EC 1.3.98.3). Catalysed by oxygen-independent coproporphyrinogen III oxidase: hemN (Bpet3087).
Step 9: Protoporphyrinogen IX <=> Protoporphyrin. Protoporphyrinogen IX + 3 Acceptor <=> Protoporphyrin + 3 Reduced acceptor (R12605, EC 1.3.99.-). Catalysed by protoporphyrinogen IX oxidase: Bpet1811, Bpet2086.
Step 10: Protoporphyrin <=> Heme. Protoporphyrin + Fe2+ <=> Heme + 2 H+ (R00310, EC 4.98.1.1). Catalysed by protoporphyrin/coproporphyrin ferrochelatase: hemH (Bpet1553).

Lysine biosynthesis, succinyl-DAP pathway, aspartate => lysine (module M00016, complete in this genome)
Step 1: L-Aspartate <=> 4-Phospho-L-aspartate. ATP + L-Aspartate <=> ADP + 4-Phospho-L-aspartate (R00480, EC 2.7.2.4). Catalysed by aspartate kinase: lysC (Bpet3447).
Step 2: 4-Phospho-L-aspartate <=> L-Aspartate 4-semialdehyde. L-Aspartate 4-semialdehyde + Orthophosphate + NADP+ <=> 4-Phospho-L-aspartate + NADPH + H+ (R02291, EC 1.2.1.11). Catalysed by aspartate-semialdehyde dehydrogenase: asd (Bpet2848).
Step 3: L-Aspartate 4-semialdehyde <=> (2S,4S)-4-Hydroxy-2,3,4,5-tetrahydrodipicolinate. L-Aspartate 4-semialdehyde + Pyruvate <=> (2S,4S)-4-Hydroxy-2,3,4,5-tetrahydrodipicolinate + H2O (R10147, EC 4.3.3.7). Catalysed by 4-hydroxy-tetrahydrodipicolinate synthase: dapA1 (Bpet1270), dapA3 (Bpet3474), dapA4 (Bpet4168), Bpet4858.
Step 4: (2S,4S)-4-Hydroxy-2,3,4,5-tetrahydrodipicolinate <=> 2,3,4,5-Tetrahydrodipicolinate. 2,3,4,5-Tetrahydrodipicolinate + NAD+ + H2O <=> (2S,4S)-4-Hydroxy-2,3,4,5-tetrahydrodipicolinate + NADH + H+ (R04198, EC 1.17.1.8). Catalysed by 4-hydroxy-tetrahydrodipicolinate reductase: dapB (Bpet1547). Alternatively: 2,3,4,5-Tetrahydrodipicolinate + NADP+ + H2O <=> (2S,4S)-4-Hydroxy-2,3,4,5-tetrahydrodipicolinate + NADPH + H+ (R04199, EC 1.17.1.8). Catalysed by 4-hydroxy-tetrahydrodipicolinate reductase: dapB.
Step 5: 2,3,4,5-Tetrahydrodipicolinate <=> N-Succinyl-2-L-amino-6-oxoheptanedioate. Succinyl-CoA + 2,3,4,5-Tetrahydrodipicolinate + H2O <=> CoA + N-Succinyl-2-L-amino-6-oxoheptanedioate (R04365, EC 2.3.1.117). Catalysed by 2,3,4,5-tetrahydropyridine-2,6-dicarboxylate N-succinyltransferase: dapD (Bpet2799).
Step 6: N-Succinyl-2-L-amino-6-oxoheptanedioate <=> N-Succinyl-LL-2,6-diaminoheptanedioate. N-Succinyl-LL-2,6-diaminoheptanedioate + 2-Oxoglutarate <=> N-Succinyl-2-L-amino-6-oxoheptanedioate + L-Glutamate (R04475, EC 2.6.1.17). Catalysed by acetylornithine/N-succinyldiaminopimelate aminotransferase: argM1 (Bpet0042); N-succinyldiaminopimelate aminotransferase: dapC (Bpet2798).
Step 7: N-Succinyl-LL-2,6-diaminoheptanedioate <=> LL-2,6-Diaminoheptanedioate. N-Succinyl-LL-2,6-diaminoheptanedioate + H2O <=> Succinate + LL-2,6-Diaminoheptanedioate (R02734, EC 3.5.1.18). Catalysed by succinyl-diaminopimelate desuccinylase: dapE2 (Bpet2800).
Step 8: LL-2,6-Diaminoheptanedioate <=> meso-2,6-Diaminoheptanedioate (R02735, EC 5.1.1.7). Catalysed by diaminopimelate epimerase: dapF (Bpet4784).
Step 9: meso-2,6-Diaminoheptanedioate <=> L-Lysine. meso-2,6-Diaminoheptanedioate <=> L-Lysine + CO2 (R00451, EC 4.1.1.20). Catalysed by diaminopimelate decarboxylase: lysA (Bpet4914).

Histidine biosynthesis, PRPP => histidine (module M00026, complete in this genome)
Step 1: 5-Phospho-alpha-D-ribose 1-diphosphate <=> 1-(5-Phospho-D-ribosyl)-ATP. 1-(5-Phospho-D-ribosyl)-ATP + Diphosphate <=> ATP + 5-Phospho-alpha-D-ribose 1-diphosphate (R01071, EC 2.4.2.17). Catalysed by ATP phosphoribosyltransferase: hisG (Bpet0139); ATP phosphoribosyltransferase regulatory subunit: hisZ (Bpet2030).
Step 2: 1-(5-Phospho-D-ribosyl)-ATP <=> Phosphoribosyl-AMP. 1-(5-Phospho-D-ribosyl)-ATP + H2O <=> Phosphoribosyl-AMP + Diphosphate (R04035, EC 3.6.1.31). Catalysed by phosphoribosyl-ATP pyrophosphohydrolase: hisE (Bpet0131).
Step 3: Phosphoribosyl-AMP <=> 5-(5-Phospho-D-ribosylaminoformimino)-1-(5-phosphoribosyl)-imidazole-4-carboxamide. Phosphoribosyl-AMP + H2O <=> 5-(5-Phospho-D-ribosylaminoformimino)-1-(5-phosphoribosyl)-imidazole-4-carboxamide (R04037, EC 3.5.4.19). Catalysed by phosphoribosyl-AMP cyclohydrolase: hisI (Bpet0132).
Step 4: 5-(5-Phospho-D-ribosylaminoformimino)-1-(5-phosphoribosyl)-imidazole-4-carboxamide <=> N-(5'-Phospho-D-1'-ribulosylformimino)-5-amino-1-(5''-phospho-D-ribosyl)-4-imidazolecarboxamide (R04640, EC 5.3.1.16). Catalysed by phosphoribosylformimino-5-aminoimidazole carboxamide ribotide isomerase: hisA (Bpet0134).
Step 5: N-(5'-Phospho-D-1'-ribulosylformimino)-5-amino-1-(5''-phospho-D-ribosyl)-4-imidazolecarboxamide <=> D-erythro-1-(Imidazol-4-yl)glycerol 3-phosphate. N-(5'-Phospho-D-1'-ribulosylformimino)-5-amino-1-(5''-phospho-D-ribosyl)-4-imidazolecarboxamide + L-Glutamine <=> D-erythro-1-(Imidazol-4-yl)glycerol 3-phosphate + 1-(5'-Phosphoribosyl)-5-amino-4-imidazolecarboxamide + L-Glutamate (R04558, EC 4.3.2.10). Catalysed by imidazole glycerol-phosphate synthase subunit HisF: hisF (Bpet0133); imidazole glycerol-phosphate synthase subunit HisH: hisH (Bpet0135).
Step 6: D-erythro-1-(Imidazol-4-yl)glycerol 3-phosphate <=> 3-(Imidazol-4-yl)-2-oxopropyl phosphate. D-erythro-1-(Imidazol-4-yl)glycerol 3-phosphate <=> 3-(Imidazol-4-yl)-2-oxopropyl phosphate + H2O (R03457, EC 4.2.1.19). Catalysed by imidazoleglycerol-phosphate dehydratase: hisB (Bpet0136).
Step 7: 3-(Imidazol-4-yl)-2-oxopropyl phosphate <=> L-Histidinol phosphate. L-Histidinol phosphate + 2-Oxoglutarate <=> 3-(Imidazol-4-yl)-2-oxopropyl phosphate + L-Glutamate (R03243, EC 2.6.1.9). Catalysed by histidinol-phosphate aminotransferase: hisC1 (Bpet0137), hisC2 (Bpet1886), hisC3 (Bpet2024).
Step 8: L-Histidinol phosphate <=> L-Histidinol. Reaction R03013. No gene is listed for this step.
Step 9: L-Histidinol <=> L-Histidinal. L-Histidinol + NAD+ <=> L-Histidinal + NADH + H+ (R03012, EC 1.1.1.23). Catalysed by histidinol dehydrogenase: hisD (Bpet0138).
Step 10: L-Histidinal <=> L-Histidine. L-Histidinal + H2O + NAD+ <=> L-Histidine + NADH + H+ (R01163, EC 1.1.1.23). Catalysed by histidinol dehydrogenase: hisD.

Leucine degradation, leucine => acetoacetate + acetyl-CoA (module M00036, complete in this genome)
Step 1: L-Leucine <=> 4-Methyl-2-oxopentanoate. L-Leucine + 2-Oxoglutarate <=> 4-Methyl-2-oxopentanoate + L-Glutamate (R01090, EC 2.6.1.42). Catalysed by branched-chain amino acid aminotransferase: ilvE, Bpet1718.
Step 2: 4-Methyl-2-oxopentanoate + Enzyme N6-(lipoyl)lysine => [Dihydrolipoyllysine-residue (2-methylpropanoyl)transferase] S-(3-methylbutanoyl)dihydrolipoyllysine. 4-Methyl-2-oxopentanoate + Thiamin diphosphate <=> 3-Methyl-1-hydroxybutyl-ThPP + CO2 (R07601, EC 1.2.4.4). Catalysed by 2-oxoisovalerate dehydrogenase E1 component subunit alpha: bkdA1 (Bpet3511); 2-oxoisovalerate dehydrogenase E1 component subunit beta: bkdA2 (Bpet3510). Then: 3-Methyl-1-hydroxybutyl-ThPP + Enzyme N6-(lipoyl)lysine <=> [Dihydrolipoyllysine-residue (2-methylpropanoyl)transferase] S-(3-methylbutanoyl)dihydrolipoyllysine + Thiamin diphosphate (R07602, EC 1.2.4.4). Catalysed by 2-oxoisovalerate dehydrogenase E1 component subunit alpha: bkdA1; 2-oxoisovalerate dehydrogenase E1 component subunit beta: bkdA2.
Step 3: [Dihydrolipoyllysine-residue (2-methylpropanoyl)transferase] S-(3-methylbutanoyl)dihydrolipoyllysine <=> 3-Methylbutanoyl-CoA + Enzyme N6-(dihydrolipoyl)lysine. 3-Methylbutanoyl-CoA + Enzyme N6-(dihydrolipoyl)lysine <=> CoA + [Dihydrolipoyllysine-residue (2-methylpropanoyl)transferase] S-(3-methylbutanoyl)dihydrolipoyllysine (R04097, EC 2.3.1.168). Catalysed by 2-oxoisovalerate dehydrogenase E2 component (dihydrolipoyl transacylase): bkdB (Bpet3509).
Step 4: Enzyme N6-(dihydrolipoyl)lysine <=> Enzyme N6-(lipoyl)lysine. Reaction R07618 (Bpet1515, odhL, pdhD, Bpet3017, Bpet3508), as in step 6 of module M00009.
Step 5: From the product of step 3: 3-Methylbutanoyl-CoA <=> 3-Methylcrotonyl-CoA. 3-Methylbutanoyl-CoA + FAD <=> 3-Methylcrotonyl-CoA + FADH2 (R04095, EC 1.3.8.4, 1.3.8.7). Catalysed by acyl-CoA dehydrogenase: acd1, acd4, acd7, acd10, acd11, acd12, Bpet3291; isovaleryl-CoA dehydrogenase: ivd (Bpet0059).
Step 6: 3-Methylcrotonyl-CoA <=> 3-Methylglutaconyl-CoA. ATP + 3-Methylcrotonyl-CoA + HCO3- <=> ADP + Orthophosphate + 3-Methylglutaconyl-CoA (R04138, EC 6.4.1.4). Catalysed by 3-methylcrotonyl-CoA carboxylase alpha subunit: accA1 (Bpet0055); 3-methylcrotonyl-CoA carboxylase beta subunit: accB1 (Bpet0056), pccB (Bpet1153).
Step 7: 3-Methylglutaconyl-CoA <=> (S)-3-Hydroxy-3-methylglutaryl-CoA. (S)-3-Hydroxy-3-methylglutaryl-CoA <=> 3-Methylglutaconyl-CoA + H2O (R02085, EC 4.2.1.18). Catalysed by methylglutaconyl-CoA hydratase: Bpet2564.
Step 8: (S)-3-Hydroxy-3-methylglutaryl-CoA <=> Acetoacetate. (S)-3-Hydroxy-3-methylglutaryl-CoA <=> Acetyl-CoA + Acetoacetate (R01360, EC 4.1.3.4). Catalysed by hydroxymethylglutaryl-CoA lyase: Bpet2783, Bpet3434, Bpet4318, Bpet4729.

Gluconeogenesis, oxaloacetate => fructose-6P (module M00003, complete in this genome)
Step 1: Oxaloacetate <=> Phosphoenolpyruvate. GTP + Oxaloacetate <=> GDP + Phosphoenolpyruvate + CO2 (R00431, EC 4.1.1.32). Catalysed by phosphoenolpyruvate carboxykinase (GTP): pckA (Bpet2915). Alternatively: ITP + Oxaloacetate <=> IDP + Phosphoenolpyruvate + CO2 (R00726, EC 4.1.1.32). Catalysed by phosphoenolpyruvate carboxykinase (GTP): pckA.
Step 2: Phosphoenolpyruvate <=> 2-Phospho-D-glycerate. 2-Phospho-D-glycerate <=> Phosphoenolpyruvate + H2O (R00658, EC 4.2.1.11). Catalysed by enolase 1/2/3: eno (Bpet1802).
Step 3: 2-Phospho-D-glycerate <=> 3-Phospho-D-glycerate (R01518, EC 5.4.2.11). Catalysed by 2,3-bisphosphoglycerate-dependent phosphoglycerate mutase: gpmA (Bpet4694); 2,3-bisphosphoglycerate-dependent phosphoglycerate mutase: gpmB (Bpet3541).
Step 4: 3-Phospho-D-glycerate <=> 3-Phospho-D-glyceroyl phosphate. ATP + 3-Phospho-D-glycerate <=> ADP + 3-Phospho-D-glyceroyl phosphate (R01512, EC 2.7.2.3). Catalysed by phosphoglycerate kinase: pgk (Bpet3622).
Step 5: 3-Phospho-D-glyceroyl phosphate <=> D-Glyceraldehyde 3-phosphate. D-Glyceraldehyde 3-phosphate + Orthophosphate + NAD+ <=> 3-Phospho-D-glyceroyl phosphate + NADH + H+ (R01061, EC 1.2.1.12). Catalysed by glyceraldehyde 3-phosphate dehydrogenase (phosphorylating): gap (Bpet3623).
Step 6: D-Glyceraldehyde 3-phosphate <=> Glycerone phosphate (R01015, EC 5.3.1.1). Catalysed by triosephosphate isomerase (TIM): tpi (Bpet1625).
Step 7: Glycerone phosphate + D-Glyceraldehyde 3-phosphate <=> D-Fructose 1,6-bisphosphate. D-Fructose 1,6-bisphosphate <=> Glycerone phosphate + D-Glyceraldehyde 3-phosphate (R01068, EC 4.1.2.13). Catalysed by fructose-bisphosphate aldolase, class II: fda (Bpet3600).
Step 8: D-Fructose 1,6-bisphosphate <=> D-Fructose 6-phosphate. D-Fructose 1,6-bisphosphate + H2O <=> D-Fructose 6-phosphate + Orthophosphate (R00762, EC 3.1.3.11). Catalysed by fructose-1,6-bisphosphatase I: fbp (Bpet2744).

Ubiquinone biosynthesis, prokaryotes, chorismate (+ polyprenyl-PP) => ubiquinol (module M00117, complete in this genome)
Step 1: Chorismate <=> 4-Hydroxybenzoate. 4-Hydroxybenzoate + Pyruvate <=> Chorismate (R01302, EC 4.1.3.40). Catalysed by chorismate lyase: Bpet3031.
Step 2: 4-Hydroxybenzoate + all-trans-Polyprenyl diphosphate <=> 4-Hydroxy-3-polyprenylbenzoate. all-trans-Polyprenyl diphosphate + 4-Hydroxybenzoate <=> 4-Hydroxy-3-polyprenylbenzoate + Diphosphate (R05000, EC 2.5.1.39). Catalysed by 4-hydroxybenzoate polyprenyltransferase: ubiA2 (Bpet4861).
Step 3: 4-Hydroxy-3-polyprenylbenzoate <=> 2-Polyprenylphenol. 2-Polyprenylphenol + CO2 <=> 4-Hydroxy-3-polyprenylbenzoate (R04985, EC 4.1.1.98). Catalysed by 4-hydroxy-3-polyprenylbenzoate decarboxylase: ubiD (Bpet3633); flavin prenyltransferase: ubiX (Bpet4539).
Step 4: 2-Polyprenylphenol <=> 2-Polyprenyl-6-hydroxyphenol. 2-Polyprenylphenol + NADPH + H+ + Oxygen <=> 2-Polyprenyl-6-hydroxyphenol + NADP+ + H2O (R08768, EC 1.14.13.240). Catalysed by 2-polyprenylphenol 6-hydroxylase: Bpet0325.
Step 5: 2-Polyprenyl-6-hydroxyphenol <=> 2-Polyprenyl-6-methoxyphenol. 2-Polyprenyl-6-hydroxyphenol + S-Adenosyl-L-methionine <=> 2-Polyprenyl-6-methoxyphenol + S-Adenosyl-L-homocysteine (R08769, EC 2.1.1.222). Catalysed by 2-polyprenyl-6-hydroxyphenyl methylase / 3-demethylubiquinone-9 3-methyltransferase: ubiG (Bpet1881).
Step 6: 2-Polyprenyl-6-methoxyphenol <=> 2-Methoxy-6-all-trans-polyprenyl-1,4-benzoquinol. 2-Polyprenyl-6-methoxyphenol + Oxygen <=> 2-Methoxy-6-all-trans-polyprenyl-1,4-benzoquinol + H2O (R12658, EC 1.14.13.-). Catalysed by 2-octaprenyl-6-methoxyphenol hydroxylase: ubiH (Bpet0909).
Step 7: 2-Methoxy-6-all-trans-polyprenyl-1,4-benzoquinol <=> 5-Methoxy-2-methyl-3-(all-trans-polyprenyl)benzene-1,4-diol. S-Adenosyl-L-methionine + 2-Methoxy-6-all-trans-polyprenyl-1,4-benzoquinol <=> S-Adenosyl-L-homocysteine + 5-Methoxy-2-methyl-3-(all-trans-polyprenyl)benzene-1,4-diol (R09737, EC 2.1.1.201). Catalysed by demethylmenaquinone methyltransferase / 2-methoxy-6-polyprenyl-1,4-benzoquinol methylase: ubiE1 (Bpet0482).
Step 8: 5-Methoxy-2-methyl-3-(all-trans-polyprenyl)benzene-1,4-diol <=> 3-Demethylubiquinol. 5-Methoxy-2-methyl-3-(all-trans-polyprenyl)benzene-1,4-diol + Reduced acceptor + Oxygen <=> 3-Demethylubiquinol + Acceptor + H2O (R12067, EC 1.14.99.60). Catalysed by 3-demethoxyubiquinol 3-hydroxylase: Bpet4032.
Step 9: 3-Demethylubiquinol <=> Ubiquinol. S-Adenosyl-L-methionine + 3-Demethylubiquinol <=> S-Adenosyl-L-homocysteine + Ubiquinol (R12657, EC 2.1.1.64). Catalysed by 2-polyprenyl-6-hydroxyphenyl methylase / 3-demethylubiquinone-9 3-methyltransferase: ubiG.

Methylcitrate cycle (module M00982, complete in this genome)
Step 1: Oxaloacetate + Propanoyl-CoA <=> 2-Methylcitrate. 2-Methylcitrate + CoA <=> Propanoyl-CoA + Oxaloacetate + H2O (R00931, EC 2.3.3.5). Catalysed by 2-methylcitrate synthase: prpC.
Step 2: 2-Methylcitrate <=> 2-Methyl-trans-aconitate. 2-Methylcitrate <=> 2-Methyl-trans-aconitate + H2O (R11263, EC 4.2.1.117). Catalysed by 2-methylcitrate dehydratase (2-methyl-trans-aconitate forming): acnA1 (Bpet1814).
Step 3: 2-Methyl-trans-aconitate <=> (Z)-But-2-ene-1,2,3-tricarboxylate (R11264, EC 5.3.3.-). Catalysed by 2-methylaconitate isomerase: Bpet1815.
Alternative to steps 2-3: 2-Methylcitrate <=> (Z)-But-2-ene-1,2,3-tricarboxylate. 2-Methylcitrate <=> (Z)-But-2-ene-1,2,3-tricarboxylate + H2O (R04424, EC 4.2.1.79). Catalysed by 2-methylcitrate dehydratase: prpD (Bpet1812).
Step 4: (Z)-But-2-ene-1,2,3-tricarboxylate <=> (2S,3R)-3-Hydroxybutane-1,2,3-tricarboxylate. (2S,3R)-3-Hydroxybutane-1,2,3-tricarboxylate <=> (Z)-But-2-ene-1,2,3-tricarboxylate + H2O (R04425, EC 4.2.1.99). Catalysed by aconitate hydratase 2 / 2-methylisocitrate dehydratase: acnB; aconitate hydratase A / 2-methylisocitrate dehydratase: acnA2.
Step 5: (2S,3R)-3-Hydroxybutane-1,2,3-tricarboxylate <=> Succinate. (2S,3R)-3-Hydroxybutane-1,2,3-tricarboxylate <=> Pyruvate + Succinate (R00409, EC 4.1.3.30). Catalysed by isocitrate/methylisocitrate lyase: aceA (Bpet3251); methylisocitrate lyase: prpB (Bpet1817).
Step 6: Succinate <=> Fumarate. Reaction R02164 (sdhA, sdhB, sdhC, sdhD, Bpet0404, frdB, Bpet0400), as in step 8 of module M00009.
Step 7: Fumarate <=> (S)-Malate. Reaction R01082 (fumA, fumC), as in step 9 of module M00009.
Step 8: (S)-Malate <=> Oxaloacetate. Reaction R00342 (mdh1), as in step 10 of module M00009.

Deoxyribonucleotide biosynthesis, ADP/GDP/CDP/UDP => dATP/dGTP/dCTP/dUTP (module M00053, complete in this genome)
Step 1: ADP <=> dADP. dADP + Thioredoxin disulfide + H2O <=> Thioredoxin + ADP (R02017, EC 1.17.4.1). Catalysed by ribonucleoside-diphosphate reductase alpha chain: nrdA (Bpet0583); ribonucleoside-diphosphate reductase beta chain: nrdB (Bpet0582).
Step 2: dADP <=> dATP. ATP + dADP <=> ADP + dATP (R01137, EC 2.7.4.6). Catalysed by nucleoside-diphosphate kinase: ndk (Bpet2016).
Step 3: New starting compound: GDP <=> dGDP. dGDP + Thioredoxin disulfide + H2O <=> GDP + Thioredoxin (R02019, EC 1.17.4.1). Catalysed by ribonucleoside-diphosphate reductase alpha chain: nrdA; ribonucleoside-diphosphate reductase beta chain: nrdB.
Step 4: dGDP <=> dGTP. ATP + dGDP <=> ADP + dGTP (R01857, EC 2.7.4.6). Catalysed by nucleoside-diphosphate kinase: ndk.
Step 5: New starting compound: CDP <=> dCDP. dCDP + Thioredoxin disulfide + H2O <=> Thioredoxin + CDP (R02024, EC 1.17.4.1). Catalysed by ribonucleoside-diphosphate reductase alpha chain: nrdA; ribonucleoside-diphosphate reductase beta chain: nrdB.
Step 6: dCDP <=> dCTP. ATP + dCDP <=> ADP + dCTP (R02326, EC 2.7.4.6). Catalysed by nucleoside-diphosphate kinase: ndk.
Step 7: New starting compound: UDP <=> dUDP. dUDP + Thioredoxin disulfide + H2O <=> Thioredoxin + UDP (R02018, EC 1.17.4.1). Catalysed by ribonucleoside-diphosphate reductase alpha chain: nrdA; ribonucleoside-diphosphate reductase beta chain: nrdB.
Step 8: dUDP <=> dUTP. ATP + dUDP <=> ADP + dUTP (R02331, EC 2.7.4.6). Catalysed by nucleoside-diphosphate kinase: ndk.

Benzoate degradation, benzoate => catechol / methylbenzoate => methylcatechol (module M00551, complete in this genome)
Step 1: Benzoate <=> (1R,6S)-1,6-Dihydroxycyclohexa-2,4-diene-1-carboxylate. Benzoate + NADH + H+ + Oxygen <=> (1R,6S)-1,6-Dihydroxycyclohexa-2,4-diene-1-carboxylate + NAD+ (R05621, EC 1.14.12.10). Catalysed by benzoate/toluate 1,2-dioxygenase subunit alpha: benA (Bpet1399); benzoate/toluate 1,2-dioxygenase subunit beta: benB (Bpet1398); benzoate/toluate 1,2-dioxygenase reductase component: benC (Bpet1397).
Step 2: (1R,6S)-1,6-Dihydroxycyclohexa-2,4-diene-1-carboxylate <=> Catechol. (1R,6S)-1,6-Dihydroxycyclohexa-2,4-diene-1-carboxylate + NAD+ <=> Catechol + NADH + CO2 + H+ (R00813, EC 1.3.1.25). Catalysed by dihydroxycyclohexadiene carboxylate dehydrogenase: benD (Bpet1396).
Step 3: New starting compound: Toluate <=> cis-1,2-Dihydroxy-4-methylcyclohexa-3,5-diene-1-carboxylate. Toluate + Oxygen + NADH + H+ <=> cis-1,2-Dihydroxy-4-methylcyclohexa-3,5-diene-1-carboxylate + NAD+ (R05290, EC 1.14.12.-). Catalysed by benzoate/toluate 1,2-dioxygenase subunit alpha: benA; benzoate/toluate 1,2-dioxygenase subunit beta: benB; benzoate/toluate 1,2-dioxygenase reductase component: benC.
Step 4: cis-1,2-Dihydroxy-4-methylcyclohexa-3,5-diene-1-carboxylate <=> 4-Methylcatechol. cis-1,2-Dihydroxy-4-methylcyclohexa-3,5-diene-1-carboxylate + NAD+ <=> 4-Methylcatechol + CO2 + NADH + H+ (R05292, EC 1.3.1.67). Catalysed by dihydroxycyclohexadiene carboxylate dehydrogenase: benD.
Step 5: New starting compound: o-Toluate <=> 1,2-Dihydroxy-6-methylcyclohexa-3,5-dienecarboxylate. o-Toluate + Oxygen + NADH + H+ <=> 1,2-Dihydroxy-6-methylcyclohexa-3,5-dienecarboxylate + NAD+ (R05428, EC 1.14.12.-). Catalysed by benzoate/toluate 1,2-dioxygenase subunit alpha: benA; benzoate/toluate 1,2-dioxygenase subunit beta: benB; benzoate/toluate 1,2-dioxygenase reductase component: benC.
Step 6: 1,2-Dihydroxy-6-methylcyclohexa-3,5-dienecarboxylate <=> 2,3-Dihydroxytoluene. 1,2-Dihydroxy-6-methylcyclohexa-3,5-dienecarboxylate + NAD+ <=> 2,3-Dihydroxytoluene + NADH + CO2 + H+ (R05314, EC 1.3.1.68). Catalysed by dihydroxycyclohexadiene carboxylate dehydrogenase: benD.
Step 7: New starting compound: m-Methylbenzoate <=> 1,6-Dihydroxy-5-methylcyclohexa-2,4-dienecarboxylate. m-Methylbenzoate + NADH + Oxygen + H+ <=> 1,6-Dihydroxy-5-methylcyclohexa-2,4-dienecarboxylate + NAD+ (R05665, EC 1.14.12.-). Catalysed by benzoate/toluate 1,2-dioxygenase subunit alpha: benA; benzoate/toluate 1,2-dioxygenase subunit beta: benB; benzoate/toluate 1,2-dioxygenase reductase component: benC.
Step 8: 1,6-Dihydroxy-5-methylcyclohexa-2,4-dienecarboxylate <=> 2,3-Dihydroxytoluene. 1,6-Dihydroxy-5-methylcyclohexa-2,4-dienecarboxylate + NAD+ <=> 2,3-Dihydroxytoluene + CO2 + NADH + H+ (R05309, EC 1.3.1.-). Catalysed by dihydroxycyclohexadiene carboxylate dehydrogenase: benD.

Siroheme biosynthesis, glutamyl-tRNA => siroheme (module M00846, complete in this genome)
Step 1: L-Glutamyl-tRNA(Glu) <=> (S)-4-Amino-5-oxopentanoate. Reaction R04109 (hemA), as in step 2 of module M00121.
Step 2: (S)-4-Amino-5-oxopentanoate <=> 5-Aminolevulinate. Reaction R02272 (hemL), as in step 3 of module M00121.
Step 3: 5-Aminolevulinate <=> Porphobilinogen. Reaction R00036 (hemB), as in step 4 of module M00121.
Step 4: Porphobilinogen <=> Hydroxymethylbilane. Reaction R00084 (hemC), as in step 5 of module M00121.
Step 5: Hydroxymethylbilane <=> Uroporphyrinogen III. Reaction R03165 (hemD), as in step 6 of module M00121.
Step 6: Uroporphyrinogen III <=> Precorrin 2. 2 S-Adenosyl-L-methionine + Uroporphyrinogen III <=> 2 S-Adenosyl-L-homocysteine + Precorrin 2 (R03194, EC 2.1.1.107). Catalysed by uroporphyrin-III C-methyltransferase / precorrin-2 dehydrogenase / sirohydrochlorin ferrochelatase: cysG1 (Bpet3643), cysG2 (Bpet4046); uroporphyrin-III C-methyltransferase: nirE (Bpet4064); uroporphyrin-III C-methyltransferase: hemX (Bpet2067).
Step 7: Precorrin 2 <=> Sirohydrochlorin. Precorrin 2 + NAD+ <=> Sirohydrochlorin + NADH + H+ (R03947, EC 1.3.1.76). Catalysed by uroporphyrin-III C-methyltransferase / precorrin-2 dehydrogenase / sirohydrochlorin ferrochelatase: cysG1, cysG2.
Step 8: Sirohydrochlorin <=> Siroheme. Siroheme + 2 H+ <=> Fe2+ + Sirohydrochlorin (R02864, EC 4.99.1.4). Catalysed by uroporphyrin-III C-methyltransferase / precorrin-2 dehydrogenase / sirohydrochlorin ferrochelatase: cysG1, cysG2.

Ubiquinone biosynthesis, O2-independent, prokaryotes, chorismate (+ polyprenyl-PP) => ubiquinol (module M00989, complete in this genome)
Step 1: Chorismate <=> 4-Hydroxybenzoate. Reaction R01302 (Bpet3031), as in step 1 of module M00117.
Step 2: 4-Hydroxybenzoate + all-trans-Polyprenyl diphosphate <=> 4-Hydroxy-3-polyprenylbenzoate. Reaction R05000 (ubiA2), as in step 2 of module M00117.
Step 3: 4-Hydroxy-3-polyprenylbenzoate <=> 2-Polyprenylphenol. Reaction R04985 (ubiD, ubiX), as in step 3 of module M00117.
Step 4: 2-Polyprenylphenol <=> 2-Polyprenyl-6-hydroxyphenol. 2-Polyprenylphenol + Prephenate + Acceptor <=> 2-Polyprenyl-6-hydroxyphenol + Phenylpyruvate + CO2 + Reduced acceptor (R13439, EC 1.97.1.15). Catalysed by 2-(all-trans-polyprenyl)phenol 6-hydroxylase (prephenate) UbiU: Bpet3095; 2-(all-trans-polyprenyl)phenol 6-hydroxylase (prephenate) UbiV: Bpet3094.
Step 5: 2-Polyprenyl-6-hydroxyphenol <=> 2-Polyprenyl-6-methoxyphenol. Reaction R08769 (ubiG), as in step 5 of module M00117.
Step 6: 2-Polyprenyl-6-methoxyphenol <=> 2-Methoxy-6-all-trans-polyprenyl-1,4-benzoquinol. 2-Polyprenyl-6-methoxyphenol + Prephenate + Acceptor <=> 2-Methoxy-6-all-trans-polyprenyl-1,4-benzoquinol + Phenylpyruvate + CO2 + Reduced acceptor (R13440, EC 1.97.1.15). Catalysed by 2-(all-trans-polyprenyl)phenol 6-hydroxylase (prephenate) UbiU: Bpet3095; 2-(all-trans-polyprenyl)phenol 6-hydroxylase (prephenate) UbiV: Bpet3094.
Step 7: 2-Methoxy-6-all-trans-polyprenyl-1,4-benzoquinol <=> 5-Methoxy-2-methyl-3-(all-trans-polyprenyl)benzene-1,4-diol. Reaction R09737 (ubiE1), as in step 7 of module M00117.
Step 8: 5-Methoxy-2-methyl-3-(all-trans-polyprenyl)benzene-1,4-diol <=> 3-Demethylubiquinol. 5-Methoxy-2-methyl-3-(all-trans-polyprenyl)benzene-1,4-diol + Prephenate + Acceptor <=> 3-Demethylubiquinol + Phenylpyruvate + CO2 + Reduced acceptor (R13441, EC 1.97.1.15). Catalysed by 2-(all-trans-polyprenyl)phenol 6-hydroxylase (prephenate) UbiU: Bpet3095; 2-(all-trans-polyprenyl)phenol 6-hydroxylase (prephenate) UbiV: Bpet3094.
Step 9: 3-Demethylubiquinol <=> Ubiquinol. Reaction R12657 (ubiG), as in step 9 of module M00117.

PreQ1 biosynthesis, GTP => 7-Aminomethyl-7-deazaguanine (module M00988, complete in this genome)
Step 1: GTP <=> Formamidopyrimidine nucleoside triphosphate. GTP + H2O <=> Formamidopyrimidine nucleoside triphosphate (R00428, EC 3.5.4.16). Catalysed by GTP cyclohydrolase IB: Bpet3059.
Step 2: Formamidopyrimidine nucleoside triphosphate <=> 2,5-Diaminopyrimidine nucleoside triphosphate. Formamidopyrimidine nucleoside triphosphate + H2O <=> 2,5-Diaminopyrimidine nucleoside triphosphate + Formate (R05046, EC 3.5.4.16). Catalysed by GTP cyclohydrolase IB: Bpet3059.
Step 3: 2,5-Diaminopyrimidine nucleoside triphosphate <=> 2,5-Diamino-6-(5'-triphosphoryl-3',4'-trihydroxy-2'-oxopentyl)-amino-4-oxopyrimidine (R05048, EC 3.5.4.16). Catalysed by GTP cyclohydrolase IB: Bpet3059.
Step 4: 2,5-Diamino-6-(5'-triphosphoryl-3',4'-trihydroxy-2'-oxopentyl)-amino-4-oxopyrimidine <=> 7,8-Dihydroneopterin 3'-triphosphate. 7,8-Dihydroneopterin 3'-triphosphate + H2O <=> 2,5-Diamino-6-(5'-triphosphoryl-3',4'-trihydroxy-2'-oxopentyl)-amino-4-oxopyrimidine (R04639, EC 3.5.4.16). Catalysed by GTP cyclohydrolase IB: Bpet3059.
Step 5: 7,8-Dihydroneopterin 3'-triphosphate <=> 6-Carboxy-5,6,7,8-tetrahydropterin. 7,8-Dihydroneopterin 3'-triphosphate + H2O <=> 6-Carboxy-5,6,7,8-tetrahydropterin + Acetaldehyde + Triphosphate (R09959, EC 4.1.2.50). Catalysed by 6-pyruvoyltetrahydropterin/6-carboxytetrahydropterin synthase: Bpet2601.
Step 6: 6-Carboxy-5,6,7,8-tetrahydropterin <=> 7-Carboxy-7-carbaguanine. 6-Carboxy-5,6,7,8-tetrahydropterin <=> 7-Carboxy-7-carbaguanine + Ammonia (R10002, EC 4.3.99.3). Catalysed by 7-carboxy-7-deazaguanine synthase: Bpet2600.
Step 7: 7-Carboxy-7-carbaguanine <=> 7-Cyano-7-carbaguanine. 2 ATP + Ammonia + 7-Carboxy-7-carbaguanine <=> 2 AMP + 2 Diphosphate + 7-Cyano-7-carbaguanine (R09978, EC 6.3.4.20). Catalysed by 7-cyano-7-deazaguanine synthase: Bpet4522.
Step 8: 7-Cyano-7-carbaguanine <=> 7-Aminomethyl-7-carbaguanine. 7-Aminomethyl-7-carbaguanine + 2 NADP+ <=> 7-Cyano-7-carbaguanine + 2 NADPH + 2 H+ (R07605, EC 1.7.1.13). Catalysed by 7-cyano-7-deazaguanine reductase: Bpet3252.

Shikimate pathway, phosphoenolpyruvate + erythrose-4P => chorismate (module M00022, complete in this genome)
Step 1: Phosphoenolpyruvate + D-Erythrose 4-phosphate <=> 2-Dehydro-3-deoxy-D-arabino-heptonate 7-phosphate. Phosphoenolpyruvate + D-Erythrose 4-phosphate + H2O <=> 2-Dehydro-3-deoxy-D-arabino-heptonate 7-phosphate + Orthophosphate (R01826, EC 2.5.1.54). Catalysed by 3-deoxy-7-phosphoheptulonate synthase: aroG1 (Bpet2738), aroG2 (Bpet2926).
Step 2: 2-Dehydro-3-deoxy-D-arabino-heptonate 7-phosphate <=> 3-Dehydroquinate. 2-Dehydro-3-deoxy-D-arabino-heptonate 7-phosphate <=> 3-Dehydroquinate + Orthophosphate (R03083, EC 4.2.3.4). Catalysed by 3-dehydroquinate synthase: aroB (Bpet4910).
Step 3: 3-Dehydroquinate <=> 3-Dehydroshikimate. 3-Dehydroquinate <=> 3-Dehydroshikimate + H2O (R03084, EC 4.2.1.10). Catalysed by 3-dehydroquinate dehydratase II: aroQ (Bpet0573).
Step 4: 3-Dehydroshikimate <=> Shikimate. Shikimate + NADP+ <=> 3-Dehydroshikimate + NADPH + H+ (R02413, EC 1.1.1.25). Catalysed by shikimate dehydrogenase: aroE (Bpet0567).
Step 5: Shikimate <=> Shikimate 3-phosphate. ATP + Shikimate <=> ADP + Shikimate 3-phosphate (R02412, EC 2.7.1.71). Catalysed by shikimate kinase: aroK2 (Bpet4911).
Step 6: Shikimate 3-phosphate <=> 5-O-(1-Carboxyvinyl)-3-phosphoshikimate. Phosphoenolpyruvate + Shikimate 3-phosphate <=> Orthophosphate + 5-O-(1-Carboxyvinyl)-3-phosphoshikimate (R03460, EC 2.5.1.19). Catalysed by 3-phosphoshikimate 1-carboxyvinyltransferase: aroA (Bpet1888).
Step 7: 5-O-(1-Carboxyvinyl)-3-phosphoshikimate <=> Chorismate. 5-O-(1-Carboxyvinyl)-3-phosphoshikimate <=> Chorismate + Orthophosphate (R01714, EC 4.2.3.5). Catalysed by chorismate synthase: aroC (Bpet3039).

UDP-MurNAc biosynthesis, Fru-6P => UDP-MurNAc (module M00995, complete in this genome)
Step 1: D-Fructose 6-phosphate <=> D-Glucosamine 6-phosphate. L-Glutamine + D-Fructose 6-phosphate <=> L-Glutamate + D-Glucosamine 6-phosphate (R00768, EC 2.6.1.16). Catalysed by glutamine---fructose-6-phosphate transaminase (isomerizing): glmS (Bpet0186).
Step 2: D-Glucosamine 6-phosphate <=> alpha-D-Glucosamine 1-phosphate. alpha-D-Glucosamine 1-phosphate <=> D-Glucosamine 6-phosphate (R02060, EC 5.4.2.10). Catalysed by phosphoglucosamine mutase: Bpet3529.
Step 3: alpha-D-Glucosamine 1-phosphate <=> N-Acetyl-alpha-D-glucosamine 1-phosphate. Acetyl-CoA + alpha-D-Glucosamine 1-phosphate <=> CoA + N-Acetyl-alpha-D-glucosamine 1-phosphate (R05332, EC 2.3.1.157). Catalysed by bifunctional UDP-N-acetylglucosamine pyrophosphorylase / glucosamine-1-phosphate N-acetyltransferase: glmU (Bpet0181).
Step 4: N-Acetyl-alpha-D-glucosamine 1-phosphate <=> UDP-N-acetyl-alpha-D-glucosamine. UTP + N-Acetyl-alpha-D-glucosamine 1-phosphate <=> Diphosphate + UDP-N-acetyl-alpha-D-glucosamine (R00416, EC 2.7.7.23). Catalysed by bifunctional UDP-N-acetylglucosamine pyrophosphorylase / glucosamine-1-phosphate N-acetyltransferase: glmU.
Step 5: UDP-N-acetyl-alpha-D-glucosamine <=> UDP-N-acetyl-3-(1-carboxyvinyl)-D-glucosamine. Phosphoenolpyruvate + UDP-N-acetyl-alpha-D-glucosamine <=> UDP-N-acetyl-3-(1-carboxyvinyl)-D-glucosamine + Orthophosphate (R00660, EC 2.5.1.7). Catalysed by UDP-N-acetylglucosamine 1-carboxyvinyltransferase: murA (Bpet0140).
Step 6: UDP-N-acetyl-3-(1-carboxyvinyl)-D-glucosamine <=> UDP-N-acetylmuramate. UDP-N-acetylmuramate + NAD+ <=> UDP-N-acetyl-3-(1-carboxyvinyl)-D-glucosamine + NADH + H+ (R03191, EC 1.3.1.98). Catalysed by UDP-N-acetylmuramate dehydrogenase: murB (Bpet1546). Alternatively: UDP-N-acetylmuramate + NADP+ <=> UDP-N-acetyl-3-(1-carboxyvinyl)-D-glucosamine + NADPH + H+ (R03192, EC 1.3.1.98). Catalysed by UDP-N-acetylmuramate dehydrogenase: murB.
